Drug metabolism - other enzymes in Moraxella catarrhalis BBH18
Subsystem of 1236608.7 (emmamglass/Bacterial_Pathogens_GENRE_Database), a genome-scale metabolic model of Moraxella catarrhalis BBH18. It holds 5 reactions and 3 genes.
The model file names no subsystems; reactions are grouped by the subsystem or pathway that their identifiers have in BiGG, VMH, KEGG or MetaCyc, so a group may be only a fragment of its pathway.
Identifiers like mct:MCR_0464 are KEGG genes, often of other species, which seem to stand in for this genome's matching genes.

1. 6-Methylthiopurine 5'-Monophosphate Ribonucleotide:Diphosphate Phospho-D-Ribosyltransferase (rxn11766_c), EC 2.4.2.8
   6-Methylmercaptopurine + PRPP ⇌ 6-Methylthioinosine-5'-monophosphate + PPi + H+  (cytosol)
   Genes: mct:MCR_0464

2. 6-Thioinosine 5'-Monophosphate:Diphosphate Phospho-D-Ribosyltransferase (rxn11765_c), EC 2.4.2.8
   Mercaptopurine + PRPP ⇌ 6-Thioinosine 5'-monophosphate + PPi + H+  (cytosol)
   Genes: mct:MCR_0464

3. 6-thioinosine 5'-monophosphate:NAD+ oxidoreductase (rxn11768_c), EC 1.1.1.205
   6-Thioinosine 5'-monophosphate + H2O + NAD ⇌ 6-Thioxanthine 5'-monophosphate + NADH + H+  (cytosol)
   Genes: mct:MCR_0491

4. 6-Thioxanthine 5'-Monophosphate:L-Glutamine Amido-Ligase (Amp-Forming) (rxn11772_c), EC 6.3.5.2
   H2O + ATP + L-Glutamine + 6-Thioxanthine 5'-monophosphate ⇌ 6-Thioguanosine monophosphate + PPi + AMP + L-Glutamate + 3 H+  (cytosol)
   Genes: mct:MCR_0006

5. 6-Thioguanosine Monophosphate:Diphosphate Phospho-D-Ribosyltransferase (rxn11773_c), EC 2.4.2.8
   Thioguanine + PRPP ⇌ PPi + H+ + 6-Thioguanosine monophosphate  (cytosol)
   Genes: mct:MCR_0464